Cardiolipin Biosynthesis CL(i-14:0/18:0/23:0/i-24:0) (SMP0240265, PW242015)

Organism: Homo sapiens
Category: Metabolite Pathway / Metabolic

Reactions among these elements:
1. Dihydroxyacetone phosphate + NADH => Glycerol 3-phosphate + NAD; catalysed by Glycerol-3-phosphate dehydrogenase [NAD(+)], cytoplasmic (GPD1)
2. Isotetradecanoyl-CoA + Glycerol 3-phosphate => Coenzyme A + LysoPA(i-14:0/0:0); catalysed by Glycerol-3-phosphate acyltransferase (GPAM)

Proteins:
Glycerol-3-phosphate dehydrogenase [NAD(+)], cytoplasmic (GPD1, P21695); 1-Acyl-sn-glycerol-3-phosphate acyltransferase epsilon (AGPAT5, Q9NUQ2); Phosphatidate cytidylyltransferase 2 (CDS2, O95674); CDP-diacylglycerol--glycerol-3-phosphate 3-phosphatidyltransferase, mitochondrial (PGS1, Q32NB8); Phosphatidylglycerophosphatase and protein-tyrosine phosphatase 1 (PTPMT1, Q8WUK0); Cardiolipin synthase (CRLS1, Q9UJA2); Glycerol-3-phosphate acyltransferase

Genes in the diagram:
GPAM

Metabolites:
Coenzyme A; Cytidine monophosphate; Cytidine triphosphate; Dihydroxyacetone phosphate; Glycerol 3-phosphate; Hydrogen Ion; Isotetradecanoyl-CoA; LysoPA(i-14:0/0:0); NAD; NADH; PG(16:0/16:0); Phosphate; Pyrophosphate; Stearoyl-CoA; Water

Description:
Cardiolipin (CL) is an important component of the inner mitochondrial membrane where it constitutes about 20% of the total lipid composition. It is essential for the optimal function of numerous enzymes that are involved in mitochondrial energy metabolism (Wikipedia). Cardiolipin biosynthesis occurs mainly in the mitochondria, but there also exists an alternative synthesis route for CDP-diacylglycerol that takes place in the endoplasmic reticulum. This second route may supplement this pathway. All membrane-localized enzymes are coloured dark green in the image. First, dihydroxyacetone phosphate (or glycerone phosphate) from glycolysis is used by the cytosolic enzyme glycerol-3-phosphate dehydrogenase [NAD(+)] to synthesize sn-glycerol 3-phosphate. Second, the mitochondrial outer membrane enzyme glycerol-3-phosphate acyltransferase esterifies an acyl-group to the sn-1 position of sn-glycerol 3-phosphate to form 1-acyl-sn-glycerol 3-phosphate (lysophosphatidic acid or LPA). Third, the enzyme 1-acyl-sn-glycerol-3-phosphate acyltransferase converts LPA into phosphatidic acid (PA or 1,2-diacyl-sn-glycerol 3-phosphate) by esterifying an acyl-group to the sn-2 position of the glycerol backbone. PA is then transferred to the inner mitochondrial membrane to continue cardiolipin synthesis. Fourth, magnesium-dependent phosphatidate cytidylyltransferase catalyzes the conversion of PA into CDP-diacylglycerol. Fifth, CDP-diacylglycerol--glycerol-3-phosphate 3-phosphatidyltransferase synthesizes phosphatidylglycerophosphate (PGP). Sixth, phosphatidylglycerophosphatase and protein-tyrosine phosphatase dephosphorylates PGP to form phosphatidylglycerol (PG). Last, cardiolipin synthase catalyzes the synthesis of cardiolipin by transferring a phosphatidyl group from a second CDP-diacylglycerol to PG. It requires a divalent metal cation cofactor.

References:
PMID 16678169, PMID 21173190, PMID 22409430, PMID 18238778, PMID 24549054, PMID 7772607, PMID 14702039, PMID 17974005